# Biosynthesis of secondary metabolites - Mycobacterium sp. MOTT36Y (part 2 of 3)
KEGG pathway mmm01110
Organism: Mycobacterium sp. MOTT36Y (Prokaryotes > Bacteria > Actinomycetota > Mycobacterium)
Projected from a reference pathway through KEGG orthologs, so not all of it need apply to this organism.

Trehalose biosynthesis, D-glucose-1P => trehalose (module M00565, partly present)
4) Starch <=> Maltodextrin. Starch + n H2O <=> (n+1) Maltodextrin (R11261, EC 3.2.1.68). Catalysed by isoamylase: W7S_15145, W7S_19700.
5) Maltodextrin <=> 1-alpha-D-[(1->4)-alpha-D-Glucosyl](n-1)-alpha-D-glucopyranoside (R01824, EC 5.4.99.15). Catalysed by (1->4)-alpha-D-glucan 1-alpha-D-glucosylmutase: W7S_15150.
6) 1-alpha-D-[(1->4)-alpha-D-Glucosyl](n-1)-alpha-D-glucopyranoside <=> alpha,alpha-Trehalose. 1-alpha-D-[(1->4)-alpha-D-Glucosyl](n-1)-alpha-D-glucopyranoside + H2O <=> alpha,alpha-Trehalose + Maltodextrin (R11256, EC 3.2.1.141). Catalysed by maltooligosyltrehalose trehalohydrolase: W7S_15155.

Ornithine-ammonia cycle (module M00978, partly present)
1) Ammonia <=> L-Glutamine. ATP + L-Glutamate + Ammonia <=> ADP + Orthophosphate + L-Glutamine (R00253, EC 6.3.1.2). Catalysed by glutamine synthetase: W7S_10405, W7S_10535, W7S_12905, W7S_17740.
2) L-Glutamine <=> Carbamoyl phosphate. 2 ATP + L-Glutamine + HCO3- + H2O <=> 2 ADP + Orthophosphate + L-Glutamate + Carbamoyl phosphate (R00575, EC 6.3.5.5). Catalysed by carbamoyl-phosphate synthase large subunit: carB (W7S_16205); carbamoyl-phosphate synthase small subunit: W7S_16210.
3) Carbamoyl phosphate <=> L-Citrulline. Carbamoyl phosphate + L-Ornithine <=> Orthophosphate + L-Citrulline (R01398, EC 2.1.3.3). Catalysed by ornithine carbamoyltransferase: W7S_14665.
4) L-Citrulline <=> N-(L-Arginino)succinate. ATP + L-Citrulline + L-Aspartate <=> AMP + Diphosphate + N-(L-Arginino)succinate (R01954, EC 6.3.4.5). Catalysed by argininosuccinate synthase: W7S_14655.
5) N-(L-Arginino)succinate <=> L-Arginine. N-(L-Arginino)succinate <=> Fumarate + L-Arginine (R01086, EC 4.3.2.1). Catalysed by argininosuccinate lyase: W7S_14650.
6) L-Arginine <=> CO2 + Ammonia. Reaction R13308. No gene is listed for this step.

Phenylalanine biosynthesis, chorismate => phenylpyruvate => phenylalanine (module M00024, partly present)
1) Chorismate <=> Prephenate (R01715, EC 5.4.99.5). Catalysed by chorismate mutase: W7S_04645, W7S_12865.
2) Prephenate <=> Phenylpyruvate. Prephenate <=> Phenylpyruvate + H2O + CO2 (R01373, EC 4.2.1.51). Catalysed by prephenate dehydratase: W7S_00955.
3) Phenylpyruvate <=> L-Phenylalanine. L-Phenylalanine + 2-Oxoglutarate <=> Phenylpyruvate + L-Glutamate (R00694, EC 2.6.1.9). Catalysed by histidinol-phosphate aminotransferase: W7S_01250, W7S_10320, W7S_15020, W7S_21540.

Further reactions
- Obtusifoliol <=> 4alpha-Methyl-5alpha-ergosta-8,14,24(28)-trien-3beta-ol. Obtusifoliol + 3 [Reduced NADPH---hemoprotein reductase] + 3 Oxygen <=> 4alpha-Methyl-5alpha-ergosta-8,14,24(28)-trien-3beta-ol + Formate + 3 [Oxidized NADPH---hemoprotein reductase] + 4 H2O (R05731, EC 1.14.14.154). Catalysed by sterol 14alpha-demethylase: W7S_02950.
- Lanosterol <=> 4,4-Dimethyl-5alpha-cholesta-8,14,24-trien-3beta-ol. Lanosterol + 3 [Reduced NADPH---hemoprotein reductase] + 3 Oxygen <=> 4,4-Dimethyl-5alpha-cholesta-8,14,24-trien-3beta-ol + Formate + 3 [Oxidized NADPH---hemoprotein reductase] + 4 H2O (R05640, EC 1.14.14.154). Catalysed by sterol 14alpha-demethylase: W7S_02950.
- OPC8-CoA <=> trans-2-Enoyl-OPC8-CoA. OPC8-CoA + FAD <=> trans-2-Enoyl-OPC8-CoA + FADH2 (R07888, EC 1.3.3.6). Catalysed by acyl-CoA oxidase: W7S_09570.
- 3-Oxo-OPC8-CoA <=> OPC6-CoA. OPC6-CoA + Acetyl-CoA <=> CoA + 3-Oxo-OPC8-CoA (R07891, EC 2.3.1.16). Catalysed by acetyl-CoA acyltransferase: W7S_03540, W7S_03790, W7S_05785, W7S_09785, W7S_17550, W7S_20215.
- OPC6-CoA <=> trans-2-Enoyl-OPC6-CoA. OPC6-CoA + FAD <=> trans-2-Enoyl-OPC6-CoA + FADH2 (R07892, EC 1.3.3.6). Catalysed by acyl-CoA oxidase: W7S_09570.
- 3-Oxo-OPC6-CoA <=> OPC4-CoA. OPC4-CoA + Acetyl-CoA <=> CoA + 3-Oxo-OPC6-CoA (R07895, EC 2.3.1.16). Catalysed by acetyl-CoA acyltransferase: W7S_03540, W7S_03790, W7S_05785, W7S_09785, W7S_17550, W7S_20215.
- OPC4-CoA <=> trans-2-Enoyl-OPC4-CoA. OPC4-CoA + FAD <=> trans-2-Enoyl-OPC4-CoA + FADH2 (R07896, EC 1.3.3.6). Catalysed by acyl-CoA oxidase: W7S_09570.
- 3-Oxo-OPC4-CoA <=> (+)-7-Isojasmonic acid CoA. (+)-7-Isojasmonic acid CoA + Acetyl-CoA <=> CoA + 3-Oxo-OPC4-CoA (R07899, EC 2.3.1.16). Catalysed by acetyl-CoA acyltransferase: W7S_03540, W7S_03790, W7S_05785, W7S_09785, W7S_17550, W7S_20215.
- Acetyl-CoA <=> Acetoacetyl-CoA. 2 Acetyl-CoA <=> CoA + Acetoacetyl-CoA (R00238, EC 2.3.1.16, 2.3.1.9). Catalysed by acetyl-CoA C-acetyltransferase: W7S_02505, W7S_02570, W7S_02675, W7S_04175, W7S_04470, W7S_04675, W7S_05400, W7S_06730, W7S_06860, W7S_06980, W7S_08275, W7S_08285, W7S_08680, W7S_10965, W7S_13015, W7S_13740, W7S_18865, W7S_24175; acetyl-CoA acyltransferase: W7S_03540, W7S_03790, W7S_05785, W7S_09785, W7S_17550, W7S_20215.
- Acetoacetyl-CoA + Acetyl-CoA <=> (S)-3-Hydroxy-3-methylglutaryl-CoA. (S)-3-Hydroxy-3-methylglutaryl-CoA + CoA <=> Acetyl-CoA + H2O + Acetoacetyl-CoA (R01978, EC 2.3.3.10). Catalysed by hydroxymethylglutaryl-CoA synthase: W7S_08280.
- trans-Anhydromevalonate 5-phosphate <=> Isopentenyl phosphate. trans-Anhydromevalonate 5-phosphate <=> Isopentenyl phosphate + CO2 (R12895, EC 4.1.1.126). Catalysed by flavin prenyltransferase: W7S_19840.
- 2-Phosphoglycolate <=> Glycolate. 2-Phosphoglycolate + H2O <=> Glycolate + Orthophosphate (R01334, EC 3.1.3.18). Catalysed by phosphoglycolate phosphatase: W7S_10315.
- Glycolate + Oxygen <=> Glyoxylate + Hydrogen peroxide (R00475, EC 1.1.3.15). Catalysed by glycolate dehydrogenase FAD-linked subunit: W7S_06355, W7S_10015.
- Hydrogen peroxide <=> Oxygen. 2 Hydrogen peroxide <=> Oxygen + 2 H2O (R00009, EC 1.11.1.6). Catalysed by catalase: W7S_16825, W7S_19575.
- Glycine <=> L-Serine. 5,10-Methylenetetrahydrofolate + Glycine + H2O <=> Tetrahydrofolate + L-Serine (R00945, EC 2.1.2.1). Catalysed by glycine hydroxymethyltransferase: glyA (W7S_05480).
- Glycine <=> Ammonia. Glycine + Tetrahydrofolate + NAD+ <=> 5,10-Methylenetetrahydrofolate + Ammonia + CO2 + NADH + H+ (R01221, EC 1.4.1.27). Catalysed by glycine cleavage system P protein (glycine dehydrogenase): W7S_13180; dihydrolipoyl dehydrogenase: W7S_23020; glycine cleavage system T protein (aminomethyltransferase): gcvT (W7S_10595); glycine cleavage system H protein: W7S_13205.
- 4-Hydroxy-3-polyprenylbenzoate <=> 2-Polyprenylphenol. 2-Polyprenylphenol + CO2 <=> 4-Hydroxy-3-polyprenylbenzoate (R04985, EC 4.1.1.98). Catalysed by flavin prenyltransferase: W7S_19840.
- 2-Methoxy-6-all-trans-polyprenyl-1,4-benzoquinol <=> 5-Methoxy-2-methyl-3-(all-trans-polyprenyl)benzene-1,4-diol. S-Adenosyl-L-methionine + 2-Methoxy-6-all-trans-polyprenyl-1,4-benzoquinol <=> S-Adenosyl-L-homocysteine + 5-Methoxy-2-methyl-3-(all-trans-polyprenyl)benzene-1,4-diol (R09737, EC 2.1.1.201). Catalysed by demethylmenaquinone methyltransferase / 2-methoxy-6-polyprenyl-1,4-benzoquinol methylase: ubiE.
- D-Fructose 6-phosphate <=> D-Mannose 6-phosphate. D-Mannose 6-phosphate <=> D-Fructose 6-phosphate (R00772, EC 5.3.1.8). Catalysed by mannose-6-phosphate isomerase: W7S_20355.
- D-Mannose 6-phosphate <=> D-Mannose 1-phosphate (R01818, EC 5.4.2.8). Catalysed by phosphomannomutase: manB (W7S_20365), W7S_20715.
- D-Mannose 1-phosphate <=> GDP-mannose. GTP + D-Mannose 1-phosphate <=> Diphosphate + GDP-mannose (R00885, EC 2.7.7.13). Catalysed by mannose-1-phosphate guanylyltransferase: W7S_20405.
- L-Galactose <=> L-Galactono-1,4-lactone. L-Galactose + NAD+ <=> L-Galactono-1,4-lactone + NADH + H+ (R07675, EC 1.1.1.122). Catalysed by D-threo-aldose 1-dehydrogenase: W7S_05030.
- Indoleglycerol phosphate <=> Indole. Indoleglycerol phosphate <=> Indole + D-Glyceraldehyde 3-phosphate (R02340, EC 4.2.1.20). Catalysed by tryptophan synthase alpha chain: trpA; tryptophan synthase beta chain: W7S_14960.
- L-Methionine <=> S-Adenosyl-L-methionine. Orthophosphate + Diphosphate + S-Adenosyl-L-methionine <=> ATP + L-Methionine + H2O (R00177, EC 2.5.1.6). Catalysed by S-adenosylmethionine synthetase: W7S_16170.
- L-4-Hydroxyphenylglycine + L-Arginine + L-Serine <=> Nocardicin G. 5 ATP + 3 L-4-Hydroxyphenylglycine + L-Arginine + L-Serine + H2O <=> 5 AMP + 5 Diphosphate + Nocardicin G + L-4-Hydroxyphenylglycyl-L-arginine (R10880). Catalysed by MbtH protein: W7S_09370.
- Fe-coproporphyrin III <=> Heme. Fe-coproporphyrin III + 2 Hydrogen peroxide <=> Heme + 2 CO2 + 4 H2O (R11522, EC 1.3.98.5). Catalysed by hydrogen peroxide-dependent heme synthase: W7S_17015.
- L-Arogenate <=> L-Phenylalanine. L-Arogenate <=> L-Phenylalanine + H2O + CO2 (R00691, EC 4.2.1.51). Catalysed by prephenate dehydratase: W7S_00955.
- Lanosterol <=> 4,4-Dimethyl-5alpha-cholesta-8,14,24-trien-3beta-ol. Lanosterol + 6 Reduced ferredoxin + 6 H+ + 3 Oxygen <=> 4,4-Dimethyl-5alpha-cholesta-8,14,24-trien-3beta-ol + Formate + 6 Oxidized ferredoxin + 4 H2O (R12323, EC 1.14.15.36). Catalysed by sterol 14alpha-demethylase: W7S_02950.
- Acyl-carrier protein + Malonyl-CoA <=> Malonyl-[acyl-carrier protein]. Malonyl-CoA + Acyl-carrier protein <=> CoA + Malonyl-[acyl-carrier protein] (R01626, EC 2.3.1.39). Catalysed by [acyl-carrier-protein] S-malonyltransferase: W7S_10255, W7S_22190.
- Links Long-chain acyl-[acyl-carrier protein] + Malonyl-[acyl-carrier protein] and Acyl-carrier protein + Long-chain 3-oxoacyl-[acyl-carrier protein]. Long-chain acyl-[acyl-carrier protein] + Malonyl-[acyl-carrier protein] <=> Long-chain 3-oxoacyl-[acyl-carrier protein] + CO2 + Acyl-carrier protein (R13258, EC 2.3.1.293). Catalysed by meromycolic acid 3-oxoacyl-[acyl-carrier protein] synthase I: W7S_10245, W7S_21055.
- Links Very-long-chain acyl-[acyl-carrier protein] + Malonyl-[acyl-carrier protein] and Acyl-carrier protein + Very-long-chain 3-oxoacyl-[acyl-carrier protein]. Very-long-chain acyl-[acyl-carrier protein] + Malonyl-[acyl-carrier protein] <=> Very-long-chain 3-oxoacyl-[acyl-carrier protein] + CO2 + Acyl-carrier protein (R13262, EC 2.3.1.293). Catalysed by meromycolic acid 3-oxoacyl-[acyl-carrier protein] synthase I: W7S_10245, W7S_21055.
- Ultra-long-chain mono-unsaturated acyl-[acyl-carrier protein] + Malonyl-[acyl-carrier protein] <=> Ultra-long-chain mono-unsaturated 3-oxo-fatty acyl-[acyl-carrier protein]. Ultra-long-chain mono-unsaturated acyl-[acyl-carrier protein] + Malonyl-[acyl-carrier protein] <=> Ultra-long-chain mono-unsaturated 3-oxo-fatty acyl-[acyl-carrier protein] + CO2 + Acyl-carrier protein (R13266, EC 2.3.1.293). Catalysed by meromycolic acid 3-oxoacyl-[acyl-carrier protein] synthase I: W7S_10245, W7S_21055.
- Ultra-long-chain mono-unsaturated 3-oxo-fatty acyl-[acyl-carrier protein] <=> Ultra-long-chain mono-unsaturated (3R)-3-hydroxyacyl-[acyl-carrier protein]. Ultra-long-chain mono-unsaturated (3R)-3-hydroxyacyl-[acyl-carrier protein] + NADP+ <=> Ultra-long-chain mono-unsaturated 3-oxo-fatty acyl-[acyl-carrier protein] + NADPH + H+ (R13267, EC 1.1.1.-). Catalysed by meromycolic acid 3-oxoacyl-[acyl-carrier protein] reductase: W7S_15560.
- Ultra-long-chain mono-unsaturated (3R)-3-hydroxyacyl-[acyl-carrier protein] <=> Ultra-long-chain mono-unsaturated trans-2-enoyl-[acyl-carrier protein]. Ultra-long-chain mono-unsaturated (3R)-3-hydroxyacyl-[acyl-carrier protein] <=> Ultra-long-chain mono-unsaturated trans-2-enoyl-[acyl-carrier protein] + H2O (R13268, EC 4.2.1.-). Catalysed by meromycolic acid (3R)-3-hydroxyacyl-[acyl-carrier protein] dehydratase HadA: W7S_22270; meromycolic acid (3R)-3-hydroxyacyl-[acyl-carrier protein] dehydratase HadB: W7S_22265.
- Ultra-long-chain mono-unsaturated trans-2-enoyl-[acyl-carrier protein] <=> Ultra-long-chain mono-unsaturated acyl-[acyl-carrier protein]. Ultra-long-chain mono-unsaturated acyl-[acyl-carrier protein] + NAD+ <=> Ultra-long-chain mono-unsaturated trans-2-enoyl-[acyl-carrier protein] + NADH + H+ (R13269, EC 1.3.1.118). Catalysed by meromycolic acid enoyl-[acyl-carrier protein] reductase: W7S_15555.
- Ultra-long-chain di-unsaturated acyl-[acyl-carrier protein] + Malonyl-[acyl-carrier protein] <=> Ultra-long-chain di-unsaturated 3-oxo-fatty acyl-[acyl-carrier protein]. Ultra-long-chain di-unsaturated acyl-[acyl-carrier protein] + Malonyl-[acyl-carrier protein] <=> Ultra-long-chain di-unsaturated 3-oxo-fatty acyl-[acyl-carrier protein] + CO2 + Acyl-carrier protein (R13270, EC 2.3.1.294). Catalysed by meromycolic acid 3-oxoacyl-[acyl-carrier protein] synthase II: W7S_10240.
- Ultra-long-chain di-unsaturated 3-oxo-fatty acyl-[acyl-carrier protein] <=> Ultra-long-chain di-unsaturated (3R)-3-hydroxyacyl-[acyl-carrier protein]. Ultra-long-chain di-unsaturated (3R)-3-hydroxyacyl-[acyl-carrier protein] + NADP+ <=> Ultra-long-chain di-unsaturated 3-oxo-fatty acyl-[acyl-carrier protein] + NADPH + H+ (R13271, EC 1.1.1.-). Catalysed by meromycolic acid 3-oxoacyl-[acyl-carrier protein] reductase: W7S_15560.
- Ultra-long-chain di-unsaturated (3R)-3-hydroxyacyl-[acyl-carrier protein] <=> Ultra-long-chain di-unsaturated trans-2-enoyl-[acyl-carrier protein]. Ultra-long-chain di-unsaturated (3R)-3-hydroxyacyl-[acyl-carrier protein] <=> Ultra-long-chain di-unsaturated trans-2-enoyl-[acyl-carrier protein] + H2O (R13272, EC 4.2.1.-). Catalysed by meromycolic acid (3R)-3-hydroxyacyl-[acyl-carrier protein] dehydratase HadB: W7S_22265; meromycolic acid (3R)-3-hydroxyacyl-[acyl-carrier protein] dehydratase HadC: W7S_22260; meromycolic acid (3R)-3-hydroxyacyl-[acyl-carrier protein] dehydratase HadD: W7S_22830.
- Ultra-long-chain di-unsaturated trans-2-enoyl-[acyl-carrier protein] <=> Ultra-long-chain di-unsaturated acyl-[acyl-carrier protein]. Ultra-long-chain di-unsaturated acyl-[acyl-carrier protein] + NAD+ <=> Ultra-long-chain di-unsaturated trans-2-enoyl-[acyl-carrier protein] + NADH + H+ (R13273, EC 1.3.1.118). Catalysed by meromycolic acid enoyl-[acyl-carrier protein] reductase: W7S_15555.
- Acetyl-CoA <=> Malonyl-CoA. ATP + Acetyl-CoA + HCO3- <=> ADP + Orthophosphate + Malonyl-CoA (R00742, EC 6.4.1.2). Catalysed by acetyl-CoA carboxylase biotin carboxyl carrier protein: W7S_20080; acetyl-CoA/propionyl-CoA/long-chain acyl-CoA carboxylase, biotin carboxylase, biotin carboxyl carrier protein: W7S_20565; acetyl-CoA/propionyl-CoA carboxylase carboxyl transferase subunit: W7S_10235.
- Acetaldehyde <=> Acetate. Acetaldehyde + NAD+ + H2O <=> Acetate + NADH + H+ (R00710, EC 1.2.1.3). Catalysed by aldehyde dehydrogenase (NAD+): W7S_02970, W7S_03920, W7S_04005, W7S_05780, W7S_06085, W7S_07225, W7S_08335, W7S_08775, W7S_08945, W7S_16945, W7S_24370, W7S_24905, W7S_25190.
- Acetate <=> Acetyl-CoA. ATP + Acetate + CoA <=> AMP + Diphosphate + Acetyl-CoA (R00235, EC 6.2.1.1). Catalysed by acetyl-CoA synthetase: W7S_01995.
- Propanoyl-CoA + Acetyl-CoA <=> 2-Methylacetoacetyl-CoA. Propanoyl-CoA + Acetyl-CoA <=> CoA + 2-Methylacetoacetyl-CoA (R00927, EC 2.3.1.16). Catalysed by acetyl-CoA acyltransferase: W7S_03540, W7S_03790, W7S_05785, W7S_09785, W7S_17550, W7S_20215.
- cis-beta-D-Glucosyl-2-hydroxycinnamate <=> cis-2-Hydroxycinnamate. cis-beta-D-Glucosyl-2-hydroxycinnamate + H2O <=> cis-2-Hydroxycinnamate + D-Glucose (R04998, EC 3.2.1.21). Catalysed by beta-glucosidase: W7S_24590.
- Acetaldehyde <=> Acetate. Acetaldehyde + NADP+ + H2O <=> Acetate + NADPH + H+ (R00711, EC 1.2.1.-). Catalysed by aldehyde dehydrogenase: W7S_23040.
- Malonyl-CoA <=> Dodecanoyl-[acyl-carrier protein]. Malonyl-CoA + Acetyl-CoA <=> Dodecanoyl-[acyl-carrier protein] (R11671). Catalysed by 3-oxoacyl-[acyl-carrier protein] reductase: W7S_02495, W7S_03710, W7S_06855, W7S_06930, W7S_08820, W7S_08880, W7S_08890, W7S_09015, W7S_11745, W7S_13880, W7S_20120, fabG (W7S_24180), W7S_25455, W7S_25525; [acyl-carrier-protein] S-malonyltransferase: W7S_10255, W7S_22190.
- Pyruvate <=> Phosphoenolpyruvate. ATP + Pyruvate + H2O <=> AMP + Phosphoenolpyruvate + Orthophosphate (R00199, EC 2.7.9.2). Catalysed by pyruvate, water dikinase: W7S_08620, W7S_08650.
- Pyruvate <=> Phosphoenolpyruvate. ATP + Pyruvate <=> ADP + Phosphoenolpyruvate (R00200, EC 2.7.1.40). Catalysed by pyruvate kinase: W7S_14940.
- Pyruvate <=> Acetyl-CoA. Pyruvate + CoA + NAD+ <=> Acetyl-CoA + CO2 + NADH + H+ (R00209, EC 1.2.1.104). Catalysed by pyruvate dehydrogenase E1 component: W7S_08080, aceE (W7S_10265); dihydrolipoyl dehydrogenase: W7S_23020; pyruvate dehydrogenase E2 component (dihydrolipoyllysine-residue acetyltransferase): W7S_08160, W7S_10565.
- Pyruvate <=> Acetyl-CoA. 2 Reduced ferredoxin + Acetyl-CoA + CO2 + 2 H+ <=> 2 Oxidized ferredoxin + Pyruvate + CoA (R01196, EC 1.2.7.11). Catalysed by 2-oxoglutarate/2-oxoacid ferredoxin oxidoreductase subunit alpha: W7S_07555; 2-oxoglutarate/2-oxoacid ferredoxin oxidoreductase subunit beta: W7S_07560.
- Oxaloacetate <=> Phosphoenolpyruvate. GTP + Oxaloacetate <=> GDP + Phosphoenolpyruvate + CO2 (R00431, EC 4.1.1.32). Catalysed by phosphoenolpyruvate carboxykinase (GTP): W7S_24470.
- Oxaloacetate <=> Phosphoenolpyruvate. ITP + Oxaloacetate <=> IDP + Phosphoenolpyruvate + CO2 (R00726, EC 4.1.1.32). Catalysed by phosphoenolpyruvate carboxykinase (GTP): W7S_24470.
- 4-Coumarate <=> 4-Hydroxystyrene. 4-Coumarate <=> 4-Hydroxystyrene + CO2 (R02952, EC 4.1.1.102). Catalysed by flavin prenyltransferase: W7S_19840.
- Sinapyl alcohol <=> Syringyl lignin (R03919, EC 1.11.1.21). Catalysed by catalase-peroxidase: W7S_12465.
- Dopamine <=> 3,4-Dihydroxyphenylacetaldehyde. Dopamine + H2O + Oxygen <=> 3,4-Dihydroxyphenylacetaldehyde + Ammonia + Hydrogen peroxide (R04300, EC 1.4.3.4). Catalysed by monoamine oxidase: W7S_05680, W7S_19535.
- L-Tyrosine <=> 3-(4-Hydroxyphenyl)pyruvate. L-Tyrosine + 2-Oxoglutarate <=> 3-(4-Hydroxyphenyl)pyruvate + L-Glutamate (R00734, EC 2.6.1.9). Catalysed by histidinol-phosphate aminotransferase: W7S_01250, W7S_10320, W7S_15020, W7S_21540.
- Coniferyl alcohol <=> Guaiacyl lignin (R02596, EC 1.11.1.21). Catalysed by catalase-peroxidase: W7S_12465.
- 4-Coumaryl alcohol <=> p-Hydroxyphenyl lignin (R04007, EC 1.11.1.21). Catalysed by catalase-peroxidase: W7S_12465.
- Isopentenyl diphosphate + Geranyl diphosphate <=> 2-cis,6-trans-Farnesyl diphosphate. Geranyl diphosphate + Isopentenyl diphosphate <=> 2-cis,6-trans-Farnesyl diphosphate + Diphosphate (R08528, EC 2.5.1.68). Catalysed by short-chain Z-isoprenyl diphosphate synthase: W7S_05465.
- 2-cis,6-trans-Farnesyl diphosphate <=> trans,octacis-Decaprenyl diphosphate. 2-cis,6-trans-Farnesyl diphosphate + 7 Isopentenyl diphosphate <=> trans,octacis-Decaprenyl diphosphate + 7 Diphosphate (R09244, EC 2.5.1.86). Catalysed by trans,polycis-decaprenyl diphosphate synthase: W7S_09455.
- Dimethylallyl diphosphate <=> tRNA containing 6-isopentenyladenosine. Dimethylallyl diphosphate + tRNA adenine <=> Diphosphate + tRNA containing 6-isopentenyladenosine (R01122, EC 2.5.1.75). Catalysed by tRNA dimethylallyltransferase: miaA (W7S_17245).
- Dimethylallyl diphosphate <=> 1-Hydroxy-2-methyl-2-butenyl 4-diphosphate. Dimethylallyl diphosphate + 2 Oxidized ferredoxin + H2O <=> 1-Hydroxy-2-methyl-2-butenyl 4-diphosphate + 2 Reduced ferredoxin + 2 H+ (R08210, EC 1.17.7.4). Catalysed by 4-hydroxy-3-methylbut-2-en-1-yl diphosphate reductase: ispH.
- Menaquinone <=> Menaquinol. Menaquinone + H+ + NADH <=> Menaquinol + NAD+ (R02964, EC 1.6.5.2). Catalysed by NAD(P)H dehydrogenase (quinone): W7S_18350; NAD(P)H dehydrogenase (quinone): W7S_08045.
- 2,3-Dihydroxybenzoate <=> Enterochelin. 6 ATP + 3 2,3-Dihydroxybenzoate + 3 L-Serine <=> Enterochelin + 6 AMP + 6 Diphosphate (R07644, EC 6.3.2.14). Catalysed by enterobactin synthetase component D / holo-[acyl-carrier protein] synthase: W7S_17560.
- Isochorismate <=> Salicylate. Isochorismate <=> Salicylate + Pyruvate (R06602, EC 4.2.99.21). Catalysed by salicylate synthetase: W7S_07910.
- Phylloquinol <=> Phylloquinone. Phylloquinone + NADH + H+ <=> Phylloquinol + NAD+ (R03816, EC 1.6.5.2). Catalysed by NAD(P)H dehydrogenase (quinone): W7S_18350; NAD(P)H dehydrogenase (quinone): W7S_08045.
- L-Valine <=> 3-Methyl-2-oxobutanoic acid. L-Valine + Pyruvate <=> 3-Methyl-2-oxobutanoic acid + L-Alanine (R01215, EC 2.6.1.66). Catalysed by alanine-synthesizing transaminase: W7S_23695.
- 2-Oxoglutarate <=> Succinyl-CoA. 2 Reduced ferredoxin + Succinyl-CoA + CO2 + 2 H+ <=> 2 Oxidized ferredoxin + 2-Oxoglutarate + CoA (R01197, EC 1.2.7.11, 1.2.7.3). Catalysed by 2-oxoglutarate/2-oxoacid ferredoxin oxidoreductase subunit alpha: W7S_07555; 2-oxoglutarate/2-oxoacid ferredoxin oxidoreductase subunit beta: W7S_07560.
- 2-Oxoglutarate <=> Succinyl-CoA. 2-Oxoglutarate + CoA + NAD+ <=> Succinyl-CoA + CO2 + NADH + H+ (R08549, EC 1.2.1.105). Catalysed by dihydrolipoyl dehydrogenase: W7S_23020; multifunctional 2-oxoglutarate metabolism enzyme: kgd (W7S_06310).
- L-Glutamate <=> 2-Oxoglutarate. 2 L-Glutamate + NADP+ <=> L-Glutamine + 2-Oxoglutarate + NADPH + H+ (R00114, EC 1.4.1.13). Catalysed by glutamate synthase (NADPH) large chain: W7S_00840; glutamate synthase (NADPH) small chain: gltD (W7S_00845).
- L-Glutamate <=> L-Glutamyl 5-phosphate. ATP + L-Glutamate <=> ADP + L-Glutamyl 5-phosphate (R00239, EC 2.7.2.11). Catalysed by glutamate 5-kinase: W7S_07620.
- L-Glutamate <=> N-Acetyl-L-glutamate. Acetyl-CoA + L-Glutamate <=> CoA + N-Acetyl-L-glutamate (R00259, EC 2.3.1.1). Catalysed by amino-acid N-acetyltransferase: W7S_17340; glutamate N-acetyltransferase / amino-acid N-acetyltransferase: argJ (W7S_14680); N-acetylglutamate synthase: W7S_23260.
- N-Acetyl-L-glutamate <=> N-Acetyl-L-glutamate 5-phosphate. ATP + N-Acetyl-L-glutamate <=> ADP + N-Acetyl-L-glutamate 5-phosphate (R02649, EC 2.7.2.8). Catalysed by acetylglutamate kinase: W7S_14675.
- Uroporphyrinogen I <=> Coproporphyrinogen I. Uroporphyrinogen I <=> Coproporphyrinogen I + 4 CO2 (R04972, EC 4.1.1.37). Catalysed by uroporphyrinogen decarboxylase: hemE.
- Coproporphyrinogen III <=> Coproporphyrin III. Coproporphyrinogen III + 3 Oxygen <=> Coproporphyrin III + 3 Hydrogen peroxide (R04178, EC 1.3.3.15). Catalysed by protoporphyrinogen/coproporphyrinogen III oxidase: W7S_17020.
- Protoporphyrin <=> Magnesium protoporphyrin. ATP + Protoporphyrin + Magnesium cation + H2O <=> ADP + Orthophosphate + Magnesium protoporphyrin + 2 H+ (R03877, EC 6.6.1.1). Catalysed by magnesium chelatase subunit D: W7S_17670; magnesium chelatase subunit I: W7S_04710.
- Heme <=> Heme O. Heme + H2O + trans,trans-Farnesyl diphosphate <=> Heme O + Diphosphate (R07411, EC 2.5.1.141). Catalysed by heme o synthase: W7S_15945.
- Heme O <=> Heme A. Heme O + H2O + 2 Acceptor <=> Heme A + 2 Reduced acceptor (R07412, EC 1.17.99.9). Catalysed by heme a synthase: W7S_15930.
- 3-Phospho-D-glycerate <=> 3-Phospho-D-glyceroyl phosphate. ATP + 3-Phospho-D-glycerate <=> ADP + 3-Phospho-D-glyceroyl phosphate (R01512, EC 2.7.2.3). Catalysed by phosphoglycerate kinase: pgk (W7S_16005).
- 3-Phospho-D-glycerate <=> 3-Phosphonooxypyruvate. 3-Phospho-D-glycerate + NAD+ <=> 3-Phosphonooxypyruvate + NADH + H+ (R01513, EC 1.1.1.95). Catalysed by D-3-phosphoglycerate dehydrogenase / 2-oxoglutarate reductase: W7S_09100, W7S_15375, W7S_18340, W7S_21625.
- L-Serine <=> Pyruvate. L-Serine <=> Pyruvate + Ammonia (R00220, EC 4.3.1.19). Catalysed by threonine dehydratase: W7S_15180.
- L-Serine <=> O-Phospho-L-serine. O-Phospho-L-serine + H2O <=> L-Serine + Orthophosphate (R00582, EC 3.1.3.3). Catalysed by phosphoserine phosphatase: W7S_18695.
- O-Phospho-L-serine <=> 3-Phosphonooxypyruvate. O-Phospho-L-serine + 2-Oxoglutarate <=> 3-Phosphonooxypyruvate + L-Glutamate (R04173, EC 2.6.1.52). Catalysed by phosphoserine aminotransferase: W7S_04350.
- L-Serine <=> L-Cysteine. L-Serine + Hydrogen sulfide <=> L-Cysteine + H2O (R00891, EC 4.2.1.22). Catalysed by cystathionine beta-synthase: W7S_05415.
- L-Serine <=> L-Cystathionine. L-Serine + L-Homocysteine <=> L-Cystathionine + H2O (R01290, EC 4.2.1.22). Catalysed by cystathionine beta-synthase: W7S_05415.
- L-Cystathionine <=> L-Cysteine. L-Cystathionine + H2O <=> L-Cysteine + Ammonia + 2-Oxobutanoate (R01001, EC 4.4.1.1). Catalysed by cystathionine gamma-lyase: W7S_18450.
- L-Cystathionine <=> L-Homocysteine. L-Cystathionine + H2O <=> L-Homocysteine + Ammonia + Pyruvate (R01286, EC 4.4.1.13). Catalysed by cysteine-S-conjugate beta-lyase: W7S_09830.
- L-Homocysteine <=> L-Methionine. 5-Methyltetrahydrofolate + L-Homocysteine <=> Tetrahydrofolate + L-Methionine (R00946, EC 2.1.1.13). Catalysed by 5-methyltetrahydrofolate--homocysteine methyltransferase: metH (W7S_11480).
- 2-(2'-Methylthio)ethylmalic acid <=> 3-(2'-Methylthio)ethylmalic acid (R08620, EC 4.2.1.170). Catalysed by 3-isopropylmalate/(R)-2-methylmalate dehydratase large subunit: W7S_18300.
- 2-Oxo-5-methylthiopentanoic acid <=> Homomethionine. 2-Oxo-5-methylthiopentanoic acid + L-Amino acid <=> Homomethionine + 2-Oxo acid (R08622, EC 2.6.1.-). Catalysed by branched-chain amino acid aminotransferase: W7S_10600.
- L-Homocysteine <=> L-Methionine. 5-Methyltetrahydropteroyltri-L-glutamate + L-Homocysteine <=> Tetrahydropteroyltri-L-glutamate + L-Methionine (R04405, EC 2.1.1.14). Catalysed by 5-methyltetrahydropteroyltriglutamate--homocysteine methyltransferase: W7S_05705.
- L-Homocysteine <=> L-Methionine. S-Methyl-L-methionine + L-Homocysteine <=> 2 L-Methionine (R11063, EC 2.1.1.10). Catalysed by homocysteine S-methyltransferase: mmuM (W7S_07540).
- D-Glycerate <=> 2-Phospho-D-glycerate. D-Glycerate + ATP <=> 2-Phospho-D-glycerate + ADP (R08572, EC 2.7.1.165). Catalysed by glycerate 2-kinase: W7S_10625.
- 2-Phospho-D-glycerate <=> Phosphoenolpyruvate. 2-Phospho-D-glycerate <=> Phosphoenolpyruvate + H2O (R00658, EC 4.2.1.11). Catalysed by enolase 1/2/3: eno (W7S_05225).
- 2-Phospho-D-glycerate <=> 3-Phospho-D-glycerate (R01518, EC 5.4.2.11). Catalysed by 2,3-bisphosphoglycerate-dependent phosphoglycerate mutase: gpmA (W7S_22895).
- Ammonia <=> L-Glutamine. L-Glutamine + H2O <=> L-Glutamate + Ammonia (R00256, EC 3.5.1.2, 6.3.5.5). Catalysed by carbamoyl-phosphate synthase large subunit: carB; carbamoyl-phosphate synthase small subunit: W7S_16210; phosphoribosylformylglycinamidine synthase subunit PurQ / glutaminase: W7S_03085.
- L-Proline <=> (S)-1-Pyrroline-5-carboxylate. L-Proline + NAD+ <=> (S)-1-Pyrroline-5-carboxylate + NADH + H+ (R01248, EC 1.5.1.2). Catalysed by pyrroline-5-carboxylate reductase: W7S_22855.
- L-Proline <=> (S)-1-Pyrroline-5-carboxylate. L-Proline + NADP+ <=> (S)-1-Pyrroline-5-carboxylate + NADPH + H+ (R01251, EC 1.5.1.2). Catalysed by pyrroline-5-carboxylate reductase: W7S_22855.
- L-Proline <=> (S)-1-Pyrroline-5-carboxylate. L-Proline + Quinone <=> (S)-1-Pyrroline-5-carboxylate + Hydroquinone (R01253, EC 1.5.5.2). Catalysed by proline dehydrogenase: W7S_06055.
- ATP + Glycerol <=> ADP + sn-Glycerol 3-phosphate (R00847, EC 2.7.1.30). Catalysed by glycerol kinase: glpK (W7S_01765).
- Links sn-Glycerol 3-phosphate and Glycerol. sn-Glycerol 3-phosphate + H2O <=> Glycerol + Orthophosphate (R00841, EC 3.1.3.21). Catalysed by glycerol-1-phosphatase: W7S_14525.
- Links 1-Acylglycerol and Glycerol. 1-Acylglycerol + H2O <=> Glycerol + Fatty acid (R01351, EC 3.1.1.23). Catalysed by acylglycerol lipase: W7S_24605.
- Links D-Glyceraldehyde and D-Glycerate. D-Glyceraldehyde + NAD+ + H2O <=> D-Glycerate + NADH + H+ (R01752, EC 1.2.1.3). Catalysed by aldehyde dehydrogenase (NAD+): W7S_02970, W7S_03920, W7S_04005, W7S_05780, W7S_06085, W7S_07225, W7S_08335, W7S_08775, W7S_08945, W7S_16945, W7S_24370, W7S_24905, W7S_25190.
- CDP-diacylglycerol <=> Phosphatidylserine. CDP-diacylglycerol + L-Serine <=> CMP + Phosphatidylserine (R01800, EC 2.7.8.8). Catalysed by CDP-diacylglycerol---serine O-phosphatidyltransferase: W7S_23180.
- Phosphatidylserine <=> Phosphatidylethanolamine. Phosphatidylserine <=> Phosphatidylethanolamine + CO2 (R02055, EC 4.1.1.65). Catalysed by phosphatidylserine decarboxylase: W7S_17860, W7S_23175.
- Phosphatidate <=> CDP-diacylglycerol. CTP + Phosphatidate <=> Diphosphate + CDP-diacylglycerol (R01799, EC 2.7.7.41). Catalysed by phosphatidate cytidylyltransferase: W7S_17800.
- Phosphatidate <=> 1-Acyl-sn-glycerol 3-phosphate. Phosphatidate + CoA <=> 1-Acyl-sn-glycerol 3-phosphate + Acyl-CoA (R02241, EC 2.3.1.51). Catalysed by 1-acyl-sn-glycerol-3-phosphate acyltransferase: W7S_10740.
- 1,2-Diacyl-sn-glycerol <=> Phosphatidate. ATP + 1,2-Diacyl-sn-glycerol <=> ADP + Phosphatidate (R02240, EC 2.7.1.107). Catalysed by diacylglycerol kinase (ATP): W7S_10205.
- Links Triacylglycerol and 1,2-Diacyl-sn-glycerol. Triacylglycerol + CoA <=> 1,2-Diacyl-sn-glycerol + Acyl-CoA (R02251, EC 2.3.1.20). Catalysed by wax synthase / diacylglycerol O-acyltransferase: W7S_01525, W7S_03090, W7S_07415, W7S_09160, W7S_13800, W7S_16045, W7S_20255, W7S_24405; diacylglycerol O-acyltransferase / trehalose O-mycolyltransferase / mycolyltransferase Ag85: W7S_01075, W7S_12860, W7S_25100.
- ADP <=> ATP. ATP + NDP <=> ADP + Nucleoside triphosphate (R00331, EC 2.7.4.6). Catalysed by nucleoside-diphosphate kinase: ndk (W7S_07595).
- L-Glutamate 5-semialdehyde <=> L-Glutamyl 5-phosphate. L-Glutamate 5-semialdehyde + Orthophosphate + NADP+ <=> L-Glutamyl 5-phosphate + NADPH + H+ (R03313, EC 1.2.1.41). Catalysed by glutamate-5-semialdehyde dehydrogenase: proA (W7S_07675).
- N-Acetyl-L-glutamate 5-semialdehyde <=> N-Acetyl-L-glutamate 5-phosphate. N-Acetyl-L-glutamate 5-semialdehyde + Orthophosphate + NADP+ <=> N-Acetyl-L-glutamate 5-phosphate + NADPH + H+ (R03443, EC 1.2.1.38). Catalysed by N-acetyl-gamma-glutamyl-phosphate reductase: argC (W7S_14685).
- S-Adenosylmethioninamine + Putrescine <=> Spermidine. S-Adenosylmethioninamine + Putrescine <=> 5'-Methylthioadenosine + Spermidine (R01920, EC 2.5.1.16). Catalysed by spermidine synthase: W7S_16615.
- sn-Glycerol 3-phosphate <=> Glycerone phosphate. sn-Glycerol 3-phosphate + NAD+ <=> Glycerone phosphate + NADH + H+ (R00842, EC 1.1.1.94). Catalysed by glycerol-3-phosphate dehydrogenase (NAD(P)+): gpsA (W7S_18270), W7S_22460.
